ecModel (SysBioChalmers/EnzymeConstrained_humanModels): Artificial reactions
Organism: Homo sapiens
9 reactions.

reaction | equation | compartment | EC | gene rule | PMID
HMR_9725 | NADP+ [cytosol] + NADPH [nucleus] -> NADP+ [nucleus] + NADPH [cytosol] | several | - | - | -
vitaminA | 11-cis-retinol [cytosol] + 18-hydroxy-all-trans-retinoate [cytosol] + 18-hydroxy-all-trans-retinoate [endoplasmic reticulum] + 4-hydroxyvitamin A1 [cytosol] + 4-hydroxyvitamin A1 [endoplasmic reticulum] + 4-OH-13-cis-retinal [cytosol] + 4-OH-13-cis-retinal [endoplasmic reticulum] + 4-OH-retinal [cytosol] + 4-OH-retinal [endoplasmic reticulum] + 4-oxo-13-cis-retinoate [endoplasmic reticulum] + 4-oxo-9-cis-retinal [cytosol] + 4-oxo-9-cis-retinal [endoplasmic reticulum] + 4-oxo-9-cis-retinoyl-beta-glucuronide [cytosol] + 4-oxo-9-cis-retinoyl-beta-glucuronide [endoplasmic reticulum] + 4-oxo-all-trans-retinoate [cytosol] + 4-oxo-all-trans-retinoate [endoplasmic reticulum] + 4-oxoretinol [cytosol] + 5,8-epoxy-13-cis-retinoate [cytosol] + 9-cis-retinol [cytosol] + N-retinylidene-N-retinylethanolamine [cytosol] -> vitamin A derivatives [cytosol] | several | - | - | -
cofactors_vitamins | N6-(lipoyl)lysine [cytosol] + biotin [cytosol] + CoA [cytosol] + cobamide-coenzyme [mitochondria] + cytochrome-C [mitochondria] + FADH2 [cytosol] + L-carnitine [cytosol] + NADH [cytosol] + NADPH [cytosol] + riboflavin [cytosol] + tetrahydrobiopterin [cytosol] + THF [cytosol] + ubiquinol [mitochondria] + 0.1 vitamin A derivatives [cytosol] + 0.1 vitamin D derivatives [cytosol] + 0.1 vitamin E derivatives [cytosol] -> cofactors and vitamins [cytosol] | several | - | - | -
biomass_components | alanine [cytosol] + arginine [cytosol] + asparagine [cytosol] + aspartate [cytosol] + cholesterol [cytosol] + cholesterol-ester pool [endoplasmic reticulum] + CL pool [cytosol] + cysteine [cytosol] + DNA [nucleus] + DNA-5-methylcytosine [nucleus] + glutamate [cytosol] + glutamine [cytosol] + glycine [cytosol] + histidine [cytosol] + isoleucine [cytosol] + leucine [cytosol] + lipid droplet [cytosol] + lysine [cytosol] + methionine [cytosol] + phenylalanine [cytosol] + phosphatidate-LD-TAG pool [cytosol] + PI pool [cytosol] + proline [cytosol] + RNA [cytosol] + serine [cytosol] + SM pool [cytosol] + threonine [cytosol] + tryptophan [cytosol] + tyrosine [cytosol] + valine [cytosol] + glycogen [cytosol] + cofactors and vitamins [cytosol] -> biomass [cytosol] | several | - | - | -
vitaminD | 24-oxo-1alpha,23,25-trihydroxyvitamin D3 [cytosol] + 24-oxo-1alpha,23,25-trihydroxyvitamin D3 [mitochondria] + 25-hydroxyvitamin D3-26,23-lactone [cytosol] + 25-hydroxyvitamin D3-26,23-lactone [mitochondria] -> vitamin D derivatives [cytosol] | several | - | - | -
vitaminE | 3-carboxy-alpha-chromanol + gamma-CEHC-glucuronide -> vitamin E derivatives | cytosol | - | - | -
HMR_10017 | ATP + 0.1914 margaric acid + 0.1001 myristic acid + 0.0825 oleate + 1.0027 palmitate + 0.3868 pentadecylic acid + sn-glycerol-3-phosphate + 0.2365 stearate -> AMP + PPi + phosphatidate | cytosol | - | - | -
biomass_HepG2 | 150 ATP [cytosol] + 0.04 cholesterol [cytosol] + 0.09 DNA [nucleus] + 150 H2O [cytosol] + 0.11 RNA [cytosol] + 0.02 glycogen [cytosol] + 0.05 fatty acid pool [cytosol] + 0.01 heparan sulfate [cytosol] + 0.557 metabolite pool [cytosol] + 0.12 phosphatidyl pool [cytosol] + 4.71 protein pool [cytosol] -> 150 ADP [cytosol] + 150 Pi [cytosol] + biomass [cytosol] | several | - | - | -
HMR_9725_REV: (reversible) | NADP+ [nucleus] + NADPH [cytosol] -> NADP+ [cytosol] + NADPH [nucleus] | several | - | - | -